PHAs Metabolism in an organism or community that the file does not name
Subsystem of SRR9221937.asm1 (Gibbons-Lab/2021_microbiome_course_data), a genome-scale metabolic model of an organism or community that the file does not name. It holds 36 reactions and 2 genes.
The model file names no subsystems; reactions are grouped by the subsystem or pathway that their identifiers have in BiGG, VMH, KEGG or MetaCyc, so a group may be only a fragment of its pathway.

1. 3 Hydroxyacyl ACPCoA Transacylase (3HAACOAT80)
   (R)-3-Hydroxyoctanoyl-[acyl-carrier protein] + CoA ⇌ Acyl carrier protein + (R)-Hydroxyoctanoyl-CoA  (cytosol)

2. 3 hydroxyacyl Coa dehydratase   3R  3 hydroxyoctanoyl CoA (RECOAH3)
   (R)-Hydroxyoctanoyl-CoA ⇌ H2O + Trans-Oct-2-enoyl-CoA  (cytosol)
   Genes: k141_263_8

3. 3R  3 Hydroxyacyl CoANADP oxidoreductase (RHACOAR80), EC 1.1.1.36
   3-Oxooctanoyl-CoA + H+ + NADPH ⇌ (R)-Hydroxyoctanoyl-CoA + NADP+  (cytosol)
   Genes: k141_213_16

4. R 3 Hydroxyacid Acyl CoA Synthetase  C90 (ACSPHAC90)
   3 hydroxynonanoic acid + ATP + CoA → 3 Hydroxynonanoyl CoA + AMP + Diphosphate  (cytosol)

5. 3 hydroxyacyl Coa dehydratase   3R  3 hydroxynonanoyl CoA (RECOAH10)
   3 Hydroxynonanoyl CoA ⇌ H2O + Nona 2 enoyl CoA  (cytosol)
   Genes: k141_263_8

6. 3R  3 Hydroxyacyl CoANADP oxidoreductase (RHACOAR90)
   3 Oxononanoyl CoA + H+ + NADPH ⇌ 3 Hydroxynonanoyl CoA + NADP+  (cytosol)
   Genes: k141_213_16

7. 3 Hydroxy 4 Acetylthiobutanoyl CoA Hydrolase (HATBH)
   3 Hydroxy 4 acetylthiobutanyl CoA + H2O → 3 Hydroxy 4 acetylthiobutanoic acid + CoA + H+  (cytosol)

8. 3 hydroxyacyl Coa dehydratase   3R  3 hydroxypentanoyl CoA (RECOAH8)
   3 Hydroxpypentoyl CoA ⇌ H2O + Pent-2-enoyl-CoA  (cytosol)
   Genes: k141_263_8

9. 3R  3 Hydroxyacyl CoANADP oxidoreductase (RHACOAR100), EC 1.1.1.36
   3-Oxodecanoyl-CoA + H+ + NADPH ⇌ (R)-Hydroxydecanoyl-CoA + NADP+  (cytosol)
   Genes: k141_213_16

10. 3R  3 Hydroxyacyl CoANADP oxidoreductase (RHACOAR101)
   3 oxo 4Z decenoyl CoA + H+ + NADPH ⇌ 3 Hydroxy 4Z decenoyl CoA + NADP+  (cytosol)
   Genes: k141_213_16

11. 3 hydroxyacyl Coa dehydratase   R  3 hydroxy  4Z  decenyl CoA (RECOAH26)
   3 Hydroxy 4Z decenoyl CoA ⇌ 2 trans 4 cis decadienoyl CoA + H2O  (cytosol)

12. R  Hydroxyacyl CoANADP oxidoreductase (RHACOAR120)
   3-Oxododecanoyl-CoA + H+ + NADPH ⇌ (R)-3-Hydroxydodecanoyl-CoA + NADP+  (cytosol)
   Genes: k141_213_16

13. R  Hydroxyacyl CoANADP oxidoreductase (RHACOAR121d5)
   3 oxo 5Z dodedecenyl CoA + H+ + NADPH ⇌ (R)-Hydroxydodecanoyl-5-en-CoA + NADP+  (cytosol)
   Genes: k141_213_16

14. R  Hydroxyacyl CoANADP oxidoreductase (RHACOAR121d6)
   3 oxo 6Z dodedecenyl CoA + H+ + NADPH ⇌ 3 hydroxy 6Z dodedecenyl CoA + NADP+  (cytosol)
   Genes: k141_213_16

15. 3R  3 Hydroxyacyl CoANADP oxidoreductase (RHACOAR140), EC 1.1.1.36
   3-Oxotetradecanoyl-CoA + H+ + NADPH ⇌ (R)-3-hydroxytetradecanoyl-coa + NADP+  (cytosol)
   Genes: k141_213_16

16. R  Hydroxyacyl CoANADP oxidoreductase (RHACOAR141d5)
   3 oxo 5Z tetradecenyl CoA + H+ + NADPH ⇌ 3 hydroxy 5Z tetradecenyl CoA + NADP+  (cytosol)
   Genes: k141_213_16

17. R  Hydroxyacyl CoANADP oxidoreductase (RHACOAR141d7)
   3 oxo 7Z tetradecenyl CoA + H+ + NADPH ⇌ (R)-3-hydroxy-cis-myristol-7-eoyl-CoA + NADP+  (cytosol)
   Genes: k141_213_16

18. R  Hydroxyacyl CoANADP oxidoreductase (RHACOAR142)
   3 oxo 5Z 8Z tetradec dienyl CoA + H+ + NADPH ⇌ 3 hydroxy 5Z 8Z tetradecedienyl CoA + NADP+  (cytosol)
   Genes: k141_213_16

19. 3R  3 Hydroxyacyl CoANADP oxidoreductase (RHACOAR60), EC 1.1.1.36
   3-Oxohexanoyl-CoA + H+ + NADPH ⇌ (R)-Hydroxyhexanoyl-CoA + NADP+  (cytosol)
   Genes: k141_213_16

20. 3 hydroxyacyl Coa dehydratase   3R  3 hydroxyhexanoyl CoA (RECOAH2)
   (R)-Hydroxyhexanoyl-CoA ⇌ H2O + Trans-Hex-2-enoyl-CoA  (cytosol)
   Genes: k141_263_8

21. 3R  3 Hydroxyacyl CoANADP oxidoreductase (RHACOAR70)
   3 oxoheptanoyl CoA + H+ + NADPH ⇌ 3 Hydroxyheptanoyl CoA + NADP+  (cytosol)
   Genes: k141_213_16

22. 3 hydroxyacyl Coa dehydratase   3R  3 hydroxyheptanoyl CoA (RECOAH9)
   3 Hydroxyheptanoyl CoA ⇌ H2O + Hep 2 enoyl CoA  (cytosol)
   Genes: k141_263_8

23. R  Hydroxyacyl CoANADP oxidoreductase (RHACOARP100)
   3 Oxophenyldecanoyl CoA + H+ + NADPH ⇌ 3 Hydroxyphenyldecanoyl CoA + NADP+  (cytosol)
   Genes: k141_213_16

24. R  Hydroxyacyl CoANADP oxidoreductase (RHACOARP40)
   3 Oxophenylbutanoyl CoA + H+ + NADPH ⇌ 3 Hydroxyphenylbutanoyl CoA + NADP+  (cytosol)
   Genes: k141_213_16

25. R  Hydroxyacyl CoANADP oxidoreductase (RHACOARP50)
   3 Oxophenylpentanoyl CoA + H+ + NADPH ⇌ 3 Hydroxyphenylpentanoyl CoA + NADP+  (cytosol)
   Genes: k141_213_16

26. 3 hydroxyacyl Coa dehydratase   3R  3 hydroxyphenylpentanoyl CoA (RECOAH16)
   3 Hydroxyphenylpentanoyl CoA ⇌ H2O + Phenyl pent 2 enoyl CoA  (cytosol)
   Genes: k141_263_8

27. R  Hydroxyacyl CoANADP oxidoreductase (RHACOARP60)
   3 Oxophenylhexanoyl CoA + H+ + NADPH ⇌ 3 Hydroxyphenylhexanoyl CoA + NADP+  (cytosol)
   Genes: k141_213_16

28. 3 hydroxyacyl Coa dehydratase   3R  3 hydroxyphenylhexanoyl CoA (RECOAH15)
   3 Hydroxyphenylhexanoyl CoA ⇌ H2O + Phenyl hexa 2 enoyl CoA  (cytosol)
   Genes: k141_263_8

29. R  Hydroxyacyl CoANADP oxidoreductase (RHACOARP70)
   3 Oxophenylheptanoyl CoA + H+ + NADPH ⇌ 3 Hydroxyphenylheptanoyl CoA + NADP+  (cytosol)
   Genes: k141_213_16

30. 3 hydroxyacyl Coa dehydratase   3R  3 hydroxyphenylheptanoyl CoA (RECOAH14)
   3 Hydroxyphenylheptanoyl CoA ⇌ H2O + Phenyl hepta 2 enoyl CoA  (cytosol)
   Genes: k141_263_8

31. R  Hydroxyacyl CoANADP oxidoreductase (RHACOARP80)
   3 Oxophenyloctanoyl CoA + H+ + NADPH ⇌ 3 Hydroxyphenyloctanoyl CoA + NADP+  (cytosol)
   Genes: k141_213_16

32. 3 hydroxyacyl Coa dehydratase   3R  3 hydroxyphenyloctanoyl CoA (RECOAH13)
   3 Hydroxyphenyloctanoyl CoA ⇌ H2O + Phenyl octa 2 enoyl CoA  (cytosol)
   Genes: k141_263_8

33. R  Hydroxyacyl CoANADP oxidoreductase (RHACOARP90)
   3 Oxophenylnonanoyl CoA + H+ + NADPH ⇌ 3 Hydroxyphenylnonanoyl CoA + NADP+  (cytosol)
   Genes: k141_213_16

34. 3 hydroxyacyl Coa dehydratase   3R  3 hydroxyphenylnonanoyl CoA (RECOAH12)
   3 Hydroxyphenylnonanoyl CoA ⇌ H2O + Phenyl nona 2 enoyl CoA  (cytosol)
   Genes: k141_263_8

35. R  Hydroxyacyl CoANADP oxidoreductase (RHACOART60)
   3 Oxo 6 acetylthiohexanoyl CoA + H+ + NADPH ⇌ 3 Hydroxy 6 acetylthiohexanoyl CoA + NADP+  (cytosol)
   Genes: k141_213_16

36. 3 hydroxyacyl Coa dehydratase   3R  3 hydroxy 6 acetylthiohexanoyl CoA (RECOAH19)
   3 Hydroxy 6 acetylthiohexanoyl CoA ⇌ 6 acetylthiohex 2 enoyl CoA + H2O  (cytosol)
   Genes: k141_263_8